Model Exported from COBRA Toolbox (lzh0321/dMORP-different-pH): transport (part 9 of 11)
Organism: an organism or community that the file does not name
1529 reactions and 554 genes.

- PRPP [cytoplasm] + XAN [cytoplasm] + 0.0393963 prot-A0A8B4BPT1 [unknownCompartment3] -> PPi [cytoplasm] + XMP [cytoplasm]. XMP:pyrophosphate phosphoribosyltransferase, encoded by SAMN02745208_00285.
- ATP [cytoplasm] + NH3 [cytoplasm] + XMP [cytoplasm] + 6.7249 prot-A0A8B4BZX6 [unknownCompartment3] -> AMP [cytoplasm] + GMP [cytoplasm] + PPi [cytoplasm]. xanthosine-5'-phosphate:ammonia ligase (AMP-forming), encoded by SAMN02745208_02533.
- H2O [cytoplasm] + XMP [cytoplasm] + 0.0200242 prot-A0A8B4BX87 [unknownCompartment3] -> Phosphate [cytoplasm] + Xanthosine [cytoplasm]. xanthosine 5'-phosphate phosphohydrolase, encoded by SAMN02745208_01989.
- Phosphate [cytoplasm] + Xanthosine [cytoplasm] + 0.0200242 prot-A0A8B4BX87 [unknownCompartment3] -> H2O [cytoplasm] + XMP [cytoplasm]. xanthosine 5'-phosphate phosphohydrolase (reversible), encoded by SAMN02745208_01989.
- PRPP [cytoplasm] + XAN [cytoplasm] + 0.0381537 prot-A0A8B4BRZ3 [unknownCompartment3] -> PPi [cytoplasm] + XMP [cytoplasm]. XMP:pyrophosphate phosphoribosyltransferase, encoded by SAMN02745208_01007.
- H+ [cytoplasm] + XAN [cytoplasm] + 0.264514 prot-A0A8B4BSQ5 [unknownCompartment3] -> H+ [extracellular] + XAN [extracellular]. xanthine:H+ symporter XanQ;xanthine:H+ symporter XanP (reversible), encoded by SAMN02745208_00284.
- H+ [extracellular] + XAN [extracellular] + 0.264514 prot-A0A8B4BSQ5 [unknownCompartment3] -> H+ [cytoplasm] + XAN [cytoplasm]. xanthine:H+ symporter XanQ;xanthine:H+ symporter XanP, encoded by SAMN02745208_00284.
- Thymine [cytoplasm] + deoxyribose-1-phosphate [cytoplasm] + 0.007215 prot-A0A8B4BUE9 [unknownCompartment3] -> Phosphate [cytoplasm] + Thymidine [cytoplasm]. thymidine phosphorylase (reversible), encoded by SAMN02745208_01175.
- ATP [cytoplasm] + Thymidine [cytoplasm] + 0.0218262 prot-A0A8B4BWR6 [unknownCompartment3] -> ADP [cytoplasm] + dTMP [cytoplasm]. ATP:thymidine 5-phosphotransferase, encoded by SAMN02745208_02685.
- Phosphate [cytoplasm] + Thymidine [cytoplasm] + 0.007215 prot-A0A8B4BUE9 [unknownCompartment3] -> Thymine [cytoplasm] + deoxyribose-1-phosphate [cytoplasm]. thymidine phosphorylase, encoded by SAMN02745208_01175.
- H+ [cytoplasm] + NADH [cytoplasm] + Thymine [cytoplasm] + 0.155287 prot_standard [unknownCompartment3] -> (R)-5-6-Dihydrothymine [cytoplasm] + NAD [cytoplasm]. (R)-5,6-dihydrothymine:NAD+ oxidoreductase (reversible), no gene assigned.
- (R)-5-6-Dihydrothymine [cytoplasm] + H2O [cytoplasm] + 0.155287 prot_standard [unknownCompartment3] -> (R)-3-Ureidoisobutyrate [cytoplasm]. (R)-5,6-dihydrothymine amidohydrolase, no gene assigned.
- (R)-3-Ureidoisobutyrate [cytoplasm] + 0.155287 prot_standard [unknownCompartment3] -> (R)-5-6-Dihydrothymine [cytoplasm] + H2O [cytoplasm]. (R)-5,6-dihydrothymine amidohydrolase (reversible), no gene assigned.
- (R)-5-6-Dihydrothymine [cytoplasm] + NAD [cytoplasm] + 0.155287 prot_standard [unknownCompartment3] -> H+ [cytoplasm] + NADH [cytoplasm] + Thymine [cytoplasm]. (R)-5,6-dihydrothymine:NAD+ oxidoreductase, no gene assigned.
- (R)-3-Ureidoisobutyrate [cytoplasm] + H2O [cytoplasm] + 0.155287 prot_standard [unknownCompartment3] -> (R)-3-Amino-2-methylpropanoate [cytoplasm] + CO2 [cytoplasm] + NH3 [cytoplasm]. (R)-3-ureidoisobutyrate amidohydrolase, no gene assigned.
- (R)-3-Amino-2-methylpropanoate [cytoplasm] + CO2 [cytoplasm] + NH3 [cytoplasm] + 0.155287 prot_standard [unknownCompartment3] -> (R)-3-Ureidoisobutyrate [cytoplasm] + H2O [cytoplasm]. (R)-3-ureidoisobutyrate amidohydrolase (reversible), no gene assigned.
- D-Xylulose5-phosphate [cytoplasm] + Ribose-5-phosphate [cytoplasm] + 2.86798 prot-A0A8B4BSP5 [unknownCompartment3] -> Glyceraldehyde3-phosphate [cytoplasm] + Sedoheptulose7-phosphate [cytoplasm]. Sedoheptulose-7-phosphate:D-glyceraldehyde-3-phosphate (reversible), encoded by SAMN02745208_00274.
- ATP [cytoplasm] + Sedoheptulose7-phosphate [cytoplasm] + 0.0266495 prot-A0A8B4BQN2 [unknownCompartment3] -> ADP [cytoplasm] + D-Sedoheptulose-1-7-bisphosphate [cytoplasm]. ATP:Sedoheptulose 7-phosphate 1-phosphotransferase, encoded by SAMN02745208_00148.
- GDP [cytoplasm] + Thioredoxin [cytoplasm] + 1.83917 prot-A0A8B4BSZ0 [unknownCompartment3] -> H2O [cytoplasm] + Thioredoxin-disulfide [cytoplasm] + dGDP [cytoplasm]. Ribonucleotide reductase: GDP, encoded by SAMN02745208_00969.
- GDP [cytoplasm] + Thioredoxin [cytoplasm] + 0.861434 prot-A0A8B4BSK6 [unknownCompartment3] -> H2O [cytoplasm] + Thioredoxin-disulfide [cytoplasm] + dGDP [cytoplasm]. Ribonucleotide reductase: GDP, encoded by SAMN02745208_00967.
- NADP [cytoplasm] + Thioredoxin [cytoplasm] + 0.00730662 prot-A0A8B4BQD7 [unknownCompartment3] -> H+ [cytoplasm] + NADPH [cytoplasm] + Thioredoxin-disulfide [cytoplasm]. TRDR (reversible), encoded by SAMN02745208_00562.
- NADP [cytoplasm] + Thioredoxin [cytoplasm] + 0.00728761 prot-A0A8B4BUB0 [unknownCompartment3] -> H+ [cytoplasm] + NADPH [cytoplasm] + Thioredoxin-disulfide [cytoplasm]. TRDR (reversible), encoded by SAMN02745208_00620.
- NADP [cytoplasm] + Thioredoxin [cytoplasm] + 0.00786239 prot-A0A8B4BR71 [unknownCompartment3] -> H+ [cytoplasm] + NADPH [cytoplasm] + Thioredoxin-disulfide [cytoplasm]. TRDR (reversible), encoded by SAMN02745208_00355.
- NADP [cytoplasm] + Thioredoxin [cytoplasm] + 0.00415641 prot-A0A8B4BYQ3 [unknownCompartment3] -> H+ [cytoplasm] + NADPH [cytoplasm] + Thioredoxin-disulfide [cytoplasm]. TRDR (reversible), encoded by SAMN02745208_03065.
- Thioredoxin [cytoplasm] + UDP [cytoplasm] + 2.07862 prot-A0A8B4BSW8 [unknownCompartment3] -> H2O [cytoplasm] + Thioredoxin-disulfide [cytoplasm] + dUDP [cytoplasm]. 2-Deoxyuridine 5-diphosphate:oxidized-thioredoxin, encoded by SAMN02745208_01158.
- Thioredoxin [cytoplasm] + UDP [cytoplasm] + 1.83917 prot-A0A8B4BSZ0 [unknownCompartment3] -> H2O [cytoplasm] + Thioredoxin-disulfide [cytoplasm] + dUDP [cytoplasm]. 2-Deoxyuridine 5-diphosphate:oxidized-thioredoxin, encoded by SAMN02745208_00969.
- Thioredoxin [cytoplasm] + UDP [cytoplasm] + 0.861434 prot-A0A8B4BSK6 [unknownCompartment3] -> H2O [cytoplasm] + Thioredoxin-disulfide [cytoplasm] + dUDP [cytoplasm]. 2-Deoxyuridine 5-diphosphate:oxidized-thioredoxin, encoded by SAMN02745208_00967.
- APS [cytoplasm] + Thioredoxin [cytoplasm] + 2.51324 prot-A0A0B5X5D8 [unknownCompartment3] -> AMP [cytoplasm] + H+ [cytoplasm] + Sulfite [cytoplasm] + Thioredoxin-disulfide [cytoplasm]. APSPTi, encoded by SAMN02745208_03044.
- APS [cytoplasm] + Thioredoxin [cytoplasm] + 2.26315 prot-A0A8B4BW18 [unknownCompartment3] -> AMP [cytoplasm] + H+ [cytoplasm] + Sulfite [cytoplasm] + Thioredoxin-disulfide [cytoplasm]. APSPTi, encoded by SAMN02745208_01860.
- L-Methionine-S-oxide [cytoplasm] + Thioredoxin [cytoplasm] + 3026.93 prot-A0A8B4BQX6 [unknownCompartment3] -> H2O [cytoplasm] + L-Methionine [cytoplasm] + Thioredoxin-disulfide [cytoplasm]. methionine sulfoxide reductase;methionine-S-sulfoxide reductase, encoded by SAMN02745208_00176.
- O-Acetyl-L-homoserine [cytoplasm] + Thioredoxin [cytoplasm] + Thiosulfate [cytoplasm] + 0.108629 prot-A0A8B4BT62 [unknownCompartment3] -> Acetate [cytoplasm] + L-Homocysteine [cytoplasm] + Sulfite [cytoplasm] + Thioredoxin-disulfide [cytoplasm]. O-acetyl-L-homoserine acetate-lyase (L-homocysteine forming), encoded by SAMN02745208_01240.
- O-Acetyl-L-homoserine [cytoplasm] + Thioredoxin [cytoplasm] + Thiosulfate [cytoplasm] + 0.106508 prot-A0A8B4BVG9 [unknownCompartment3] -> Acetate [cytoplasm] + L-Homocysteine [cytoplasm] + Sulfite [cytoplasm] + Thioredoxin-disulfide [cytoplasm]. O-acetyl-L-homoserine acetate-lyase (L-homocysteine forming), encoded by SAMN02745208_02202.
- 4-cytidine5-diphospho-2-C-methyl-D-erythritol [cytoplasm] + ATP [cytoplasm] + 0.434468 prot-A0A8B4BSK1 [unknownCompartment3] -> 2-phospho-4-cytidine5-diphospho-2-C-methyl-D-erythritol [cytoplasm] + ADP [cytoplasm]. ATP: 4-(Cytidine 5-diphospho)-2-C-methyl-D-erythritol, encoded by SAMN02745208_01031.
- 2-phospho-4-cytidine5-diphospho-2-C-methyl-D-erythritol [cytoplasm] + 1.74033 prot-A0A8B4BWZ3 [unknownCompartment3] -> 2-C-methyl-D-erythritol2-4-cyclodiphosphate [cytoplasm] + CMP [cytoplasm]. 2-Phospho-4-(cytidine 5-diphospho)-2-C-methyl-D-erythritol, encoded by SAMN02745208_02547.
- 2-C-methyl-D-erythritol2-4-cyclodiphosphate [cytoplasm] + H+ [cytoplasm] + NADH [cytoplasm] + 80.2629 prot-A0A8B4BTD2 [unknownCompartment3] -> 1-Hydroxy-2-methyl-2-butenyl-4-diphosphate [cytoplasm] + H2O [cytoplasm] + NAD [cytoplasm]. MECDPDH, encoded by SAMN02745208_01125.
- 1-Hydroxy-2-methyl-2-butenyl-4-diphosphate [cytoplasm] + H+ [cytoplasm] + NADPH [cytoplasm] + 0.204493 prot-A0A8B4BTC3 [unknownCompartment3] -> H2O [cytoplasm] + Isopentenyldiphosphate [cytoplasm] + NADP [cytoplasm]. isopentenyl-diphosphate:NAD(P)+ oxidoreductase, encoded by SAMN02745208_01115.
- Isopentenyldiphosphate [cytoplasm] + 0.000373207 prot-A0A8B4BUK4 [unknownCompartment3] -> DMAPP [cytoplasm]. Isopentenyl-diphosphate delta3-delta2-isomerase, encoded by SAMN02745208_00934.
- DMAPP [cytoplasm] + 0.000373207 prot-A0A8B4BUK4 [unknownCompartment3] -> Isopentenyldiphosphate [cytoplasm]. Isopentenyl-diphosphate delta3-delta2-isomerase (reversible), encoded by SAMN02745208_00934.
- DMAPP [cytoplasm] + Isopentenyldiphosphate [cytoplasm] + 6.20655 prot-A0A8B4BTF1 [unknownCompartment3] -> Geranyldiphosphate [cytoplasm] + PPi [cytoplasm]. Dimethylallyl-diphosphate:isopentenyl-diphosphate, encoded by SAMN02745208_01523.
- Geranyldiphosphate [cytoplasm] + Isopentenyldiphosphate [cytoplasm] + 0.199751 prot-A0A8B4BTF1 [unknownCompartment3] -> Farnesyldiphosphate [cytoplasm] + PPi [cytoplasm]. Geranyl-diphosphate:isopentenyl-diphosphate geranyltrans-transferase, encoded by SAMN02745208_01523.
- Farnesyldiphosphate [cytoplasm] + Isopentenyldiphosphate [cytoplasm] + 2.63308 prot-A0A8B4BTF1 [unknownCompartment3] -> Geranylgeranyl-diphosphate [cytoplasm] + PPi [cytoplasm]. trans,trans-Farnesyl-diphosphate:isopentenyl-diphosphate, encoded by SAMN02745208_01523.
- Farnesyldiphosphate [cytoplasm] + 8 Isopentenyldiphosphate [cytoplasm] + 0.760665 prot-A0A8B4BQ69 [unknownCompartment3] -> Bactoprenyl-diphosphate [cytoplasm] + 8 PPi [cytoplasm]. di-trans,poly-cis-Decaprenyl-diphosphate:isopentenyl-diphosphate, encoded by SAMN02745208_00099.
- Bactoprenyl-diphosphate [cytoplasm] + H2O [cytoplasm] + 0.0294751 prot-A0A8B4BTR3 [unknownCompartment3] -> Phosphate [cytoplasm] + Undecaprenylphosphate [cytoplasm]. Undecaprenyl-diphosphate phosphohydrolase, encoded by SAMN02745208_01455.
- Bactoprenyl-diphosphate [cytoplasm] + H2O [cytoplasm] + 0.0205862 prot-A0A8B4BYU6 [unknownCompartment3] -> Phosphate [cytoplasm] + Undecaprenylphosphate [cytoplasm]. Undecaprenyl-diphosphate phosphohydrolase, encoded by SAMN02745208_02753.
- Farnesyldiphosphate [cytoplasm] + 4 Isopentenyldiphosphate [cytoplasm] + 0.178064 prot-A0A8B4BPX0 [unknownCompartment3] + 0.207651 prot-A0A8B4BTG6 [unknownCompartment3] -> 4 PPi [cytoplasm] + all-trans-Heptaprenyl-diphosphate [cytoplasm]. heptaprenyl diphosphate synthase, encoded by SAMN02745208_00337 and SAMN02745208_00339.
- Isopentenyldiphosphate [cytoplasm] + all-trans-Heptaprenyl-diphosphate [cytoplasm] + 16.1727 prot-A0A8B4BPX0 [unknownCompartment3] + 18.8599 prot-A0A8B4BTG6 [unknownCompartment3] -> Farnesylfarnesylgeraniol [cytoplasm] + PPi [cytoplasm]. rxn12008, encoded by SAMN02745208_00337 and SAMN02745208_00339.
- Isopentenyldiphosphate [cytoplasm] + all-trans-Hexaprenyl-diphosphate [cytoplasm] + 16.4264 prot-A0A8B4BPX0 [unknownCompartment3] + 19.1558 prot-A0A8B4BTG6 [unknownCompartment3] -> PPi [cytoplasm] + all-trans-Heptaprenyl-diphosphate [cytoplasm]. trans-hexaprenyltranstransferase, encoded by SAMN02745208_00337 and SAMN02745208_00339.
- 1-Hydroxy-2-methyl-2-butenyl-4-diphosphate [cytoplasm] + H+ [cytoplasm] + NADPH [cytoplasm] + 0.204493 prot-A0A8B4BTC3 [unknownCompartment3] -> DMAPP [cytoplasm] + H2O [cytoplasm] + NADP [cytoplasm]. dimethyallyl diphosphate:NADP+ oxidoreductase, encoded by SAMN02745208_01115.
- H2O [cytoplasm] + L-Histidinol-phosphate [cytoplasm] + 0.00283126 prot-A0A8B4BUC3 [unknownCompartment3] -> L-Histidinol [cytoplasm] + Phosphate [cytoplasm]. R0459, encoded by SAMN02745208_00640.
- L-Histidinol [cytoplasm] + NAD [cytoplasm] + 0.364706 prot-A0A8B4BTQ7 [unknownCompartment3] -> H+ [cytoplasm] + L-Histidinal [cytoplasm] + NADH [cytoplasm]. L-Histidinol:NAD+ oxidoreductase, encoded by SAMN02745208_00641.
- H2O [cytoplasm] + L-Histidinal [cytoplasm] + NAD [cytoplasm] + 1.36667 prot-A0A8B4BTQ7 [unknownCompartment3] -> H+ [cytoplasm] + L-Histidine [cytoplasm] + NADH [cytoplasm]. L-Histidinal:NAD+ oxidoreductase, encoded by SAMN02745208_00641.
- H2O [cytoplasm] + L-Histidinol [cytoplasm] + 2 NAD [cytoplasm] + 0.364706 prot-A0A8B4BTQ7 [unknownCompartment3] -> 2 H+ [cytoplasm] + L-Histidine [cytoplasm] + 2 NADH [cytoplasm]. RXN-8001, encoded by SAMN02745208_00641.
- 2-3-Dihydroxy-isovalerate [cytoplasm] + NADP [cytoplasm] + 0.133816 prot-A0A8B4BU23 [unknownCompartment3] -> (S)-2-Acetolactate [cytoplasm] + H+ [cytoplasm] + NADPH [cytoplasm]. 2,3-Dihydroxy-3-methylbutanoate:NADP+ oxidoreductase (isomerizing) (reversible), encoded by SAMN02745208_00707.
- 2 H+ [cytoplasm] + HMG-CoA [cytoplasm] + 2 NADH [cytoplasm] + 0.39527 prot-A0A8B4BUM2 [unknownCompartment3] -> (R)-Mevalonate [cytoplasm] + CoA [cytoplasm] + 2 NAD [cytoplasm]. (R)-Mevalonate:NAD+ oxidoreductase (CoA-acetylating), encoded by SAMN02745208_00993.
- (R)-Mevalonate [cytoplasm] + CoA [cytoplasm] + 2 NAD [cytoplasm] + 0.322526 prot-A0A8B4BUM2 [unknownCompartment3] -> 2 H+ [cytoplasm] + HMG-CoA [cytoplasm] + 2 NADH [cytoplasm]. (R)-Mevalonate:NAD+ oxidoreductase (CoA-acetylating) (reversible), encoded by SAMN02745208_00993.
- (R)-Mevalonate [cytoplasm] + ATP [cytoplasm] + 0.0612032 prot-A0A8B4BY11 [unknownCompartment3] -> (R)-5-Phosphomevalonate [cytoplasm] + ADP [cytoplasm]. ATP:(R)-mevalonate 5-phosphotransferase, encoded by SAMN02745208_01876.
- (R)-5-Phosphomevalonate [cytoplasm] + ATP [cytoplasm] + 3.17712 prot-A0A8B4BUQ2 [unknownCompartment3] -> (R)-5-Diphosphomevalonate [cytoplasm] + ADP [cytoplasm]. ATP:(R)-5-phosphomevalonate phosphotransferase, encoded by SAMN02745208_01878.
- (R)-5-Diphosphomevalonate [cytoplasm] + ATP [cytoplasm] + 1.67401 prot-A0A8B4BWY0 [unknownCompartment3] -> ADP [cytoplasm] + CO2 [cytoplasm] + Isopentenyldiphosphate [cytoplasm] + Phosphate [cytoplasm]. ATP:(R)-5-diphosphomevalonate carboxy-lyase (dehydrating), encoded by SAMN02745208_01877.
- 2-Methylacetoacetyl-CoA [cytoplasm] + H+ [cytoplasm] + NADH [cytoplasm] + 0.289031 prot-A0A8B4BW45 [unknownCompartment3] -> (S)-3-Hydroxy-2-methylbutyryl-CoA [cytoplasm] + NAD [cytoplasm]. 2-methylacetoacetyl-coenzyme A reductase;3-hydroxy-2-methylbutyryl-CoA dehydrogenase (reversible), encoded by SAMN02745208_02428.
- (S)-3-Hydroxy-2-methylbutyryl-CoA [cytoplasm] + NAD [cytoplasm] + 0.357724 prot-A0A8B4BW45 [unknownCompartment3] -> 2-Methylacetoacetyl-CoA [cytoplasm] + H+ [cytoplasm] + NADH [cytoplasm]. 2-methylacetoacetyl-coenzyme A reductase;3-hydroxy-2-methylbutyryl-CoA dehydrogenase, encoded by SAMN02745208_02428.
- 2-Methylacetoacetyl-CoA [cytoplasm] + H+ [cytoplasm] + NADH [cytoplasm] + 1.35256 prot-A0A8B4BV79 [unknownCompartment3] -> (S)-3-Hydroxy-2-methylbutyryl-CoA [cytoplasm] + NAD [cytoplasm]. 2-methylacetoacetyl-coenzyme A reductase;3-hydroxy-2-methylbutyryl-CoA dehydrogenase (reversible), encoded by SAMN02745208_01977.
- (S)-3-Hydroxy-2-methylbutyryl-CoA [cytoplasm] + NAD [cytoplasm] + 1.4988 prot-A0A8B4BV79 [unknownCompartment3] -> 2-Methylacetoacetyl-CoA [cytoplasm] + H+ [cytoplasm] + NADH [cytoplasm]. 2-methylacetoacetyl-coenzyme A reductase;3-hydroxy-2-methylbutyryl-CoA dehydrogenase, encoded by SAMN02745208_01977.
- (S)-3-Hydroxy-2-methylbutyryl-CoA [cytoplasm] + 0.00136693 prot-A0A8B4BUK0 [unknownCompartment3] -> 2-Methylbut-2-enoyl-CoA [cytoplasm] + H2O [cytoplasm]. tiglyl-CoA hydrase;2-methyl-3-hydroxybutyryl-CoA hydro-lyase, encoded by SAMN02745208_01776.
- 2-Methylbut-2-enoyl-CoA [cytoplasm] + H2O [cytoplasm] + 0.00136693 prot-A0A8B4BUK0 [unknownCompartment3] -> (S)-3-Hydroxy-2-methylbutyryl-CoA [cytoplasm]. tiglyl-CoA hydrase;2-methyl-3-hydroxybutyryl-CoA hydro-lyase (reversible), encoded by SAMN02745208_01776.
- (S)-3-Hydroxy-2-methylbutyryl-CoA [cytoplasm] + 0.00140242 prot-A0A8B4BU05 [unknownCompartment3] -> 2-Methylbut-2-enoyl-CoA [cytoplasm] + H2O [cytoplasm]. tiglyl-CoA hydrase;2-methyl-3-hydroxybutyryl-CoA hydro-lyase, encoded by SAMN02745208_00539.
- 2-Methylbut-2-enoyl-CoA [cytoplasm] + H2O [cytoplasm] + 0.00140242 prot-A0A8B4BU05 [unknownCompartment3] -> (S)-3-Hydroxy-2-methylbutyryl-CoA [cytoplasm]. tiglyl-CoA hydrase;2-methyl-3-hydroxybutyryl-CoA hydro-lyase (reversible), encoded by SAMN02745208_00539.
- deoxyribose-5-phosphate [cytoplasm] + 0.0712219 prot-A0A8B4BT22 [unknownCompartment3] -> deoxyribose-1-phosphate [cytoplasm]. 2-deoxy-D-ribose 1-phosphate 1,5-phosphomutase (reversible), encoded by SAMN02745208_01176.
- S-Ribosyl-homocysteine [cytoplasm] + 7.69965 prot-A0A8B4BV29 [unknownCompartment3] -> 4-5-dihydroxy-2-3-pentanedione [cytoplasm] + L-Homocysteine [cytoplasm]. S-(5-deoxy-D-ribos-5-yl)-L-homocysteine homocysteine-lyase, encoded by SAMN02745208_01927.
- LL-2-6-Diaminopimelate [cytoplasm] + 0.0792491 prot-A0A8B4BQL5 [unknownCompartment3] -> meso-2-6-Diaminopimelate [cytoplasm]. LL-2,6-Diaminoheptanedioate 2-epimerase, encoded by SAMN02745208_00005.
- meso-2-6-Diaminopimelate [cytoplasm] + 0.952822 prot-A0A8B4BWI3 [unknownCompartment3] -> CO2 [cytoplasm] + L-Lysine [cytoplasm]. meso-2,6-Diaminoheptanedioate carboxy-lyase, encoded by SAMN02745208_01393.
- L-Lysine [cytoplasm] + 0.495009 prot-A0A8B4BRD2 [unknownCompartment3] -> CO2 [cytoplasm] + Cadaverine [cytoplasm]. L-Lysine carboxy-lyase, encoded by SAMN02745208_00424.
- meso-2-6-Diaminopimelate [cytoplasm] + 0.0792491 prot-A0A8B4BQL5 [unknownCompartment3] -> LL-2-6-Diaminopimelate [cytoplasm]. LL-2,6-Diaminoheptanedioate 2-epimerase (reversible), encoded by SAMN02745208_00005.
- FAD [cytoplasm] + Tetradecanoyl-CoA [cytoplasm] + 2.14699 prot-A0A8B4BSC7 [unknownCompartment3] -> FADH2 [cytoplasm] + trans-Tetradec-2-enoyl-CoA [cytoplasm]. tetradecanoyl-CoA:electron-transfer flavoprotein 2,3-oxidoreductase, encoded by SAMN02745208_00950.
- FADH2 [cytoplasm] + trans-Tetradec-2-enoyl-CoA [cytoplasm] + 0.360839 prot-A0A8B4BSC7 [unknownCompartment3] -> FAD [cytoplasm] + Tetradecanoyl-CoA [cytoplasm]. tetradecanoyl-CoA:electron-transfer flavoprotein 2,3-oxidoreductase (reversible), encoded by SAMN02745208_00950.
- H2O [cytoplasm] + trans-Tetradec-2-enoyl-CoA [cytoplasm] + 0.00136693 prot-A0A8B4BUK0 [unknownCompartment3] -> (S)-3-Hydroxytetradecanoyl-CoA [cytoplasm]. (S)-3-Hydroxytetradecanoyl-CoA hydro-lyase (reversible), encoded by SAMN02745208_01776.
- (S)-3-Hydroxytetradecanoyl-CoA [cytoplasm] + NAD [cytoplasm] + 0.000194335 prot-A0A8B4BW45 [unknownCompartment3] -> 3-Oxotetradecanoyl-CoA [cytoplasm] + H+ [cytoplasm] + NADH [cytoplasm]. (S)-3-Hydroxytetradecanoyl-CoA:NAD+ oxidoreductase, encoded by SAMN02745208_02428.
- 3-Oxotetradecanoyl-CoA [cytoplasm] + H+ [cytoplasm] + NADH [cytoplasm] + 0.0173377 prot-A0A8B4BW45 [unknownCompartment3] -> (S)-3-Hydroxytetradecanoyl-CoA [cytoplasm] + NAD [cytoplasm]. (S)-3-Hydroxytetradecanoyl-CoA:NAD+ oxidoreductase (reversible), encoded by SAMN02745208_02428.
- (S)-3-Hydroxytetradecanoyl-CoA [cytoplasm] + NAD [cytoplasm] + 0.000532723 prot-A0A8B4BV79 [unknownCompartment3] -> 3-Oxotetradecanoyl-CoA [cytoplasm] + H+ [cytoplasm] + NADH [cytoplasm]. (S)-3-Hydroxytetradecanoyl-CoA:NAD+ oxidoreductase, encoded by SAMN02745208_01977.
- 3-Oxotetradecanoyl-CoA [cytoplasm] + H+ [cytoplasm] + NADH [cytoplasm] + 0.0475272 prot-A0A8B4BV79 [unknownCompartment3] -> (S)-3-Hydroxytetradecanoyl-CoA [cytoplasm] + NAD [cytoplasm]. (S)-3-Hydroxytetradecanoyl-CoA:NAD+ oxidoreductase (reversible), encoded by SAMN02745208_01977.
- (S)-3-Hydroxytetradecanoyl-CoA [cytoplasm] + 0.00136693 prot-A0A8B4BUK0 [unknownCompartment3] -> H2O [cytoplasm] + trans-Tetradec-2-enoyl-CoA [cytoplasm]. (S)-3-Hydroxytetradecanoyl-CoA hydro-lyase, encoded by SAMN02745208_01776.
- (S)-3-Hydroxyhexadecanoyl-CoA [cytoplasm] + 0.00136693 prot-A0A8B4BUK0 [unknownCompartment3] -> H2O [cytoplasm] + trans-Hexadec-2-enoyl-CoA [cytoplasm]. (S)-3-Hydroxyhexadecanoyl-CoA hydro-lyase, encoded by SAMN02745208_01776.
- FADH2 [cytoplasm] + trans-Hexadec-2-enoyl-CoA [cytoplasm] + 0.360839 prot-A0A8B4BSC7 [unknownCompartment3] -> FAD [cytoplasm] + Palmitoyl-CoA [cytoplasm]. palmitoyl-CoA:electron-transfer flavoprotein 2,3-oxidoreductase (reversible), encoded by SAMN02745208_00950.
- FAD [cytoplasm] + Palmitoyl-CoA [cytoplasm] + 0.360839 prot-A0A8B4BSC7 [unknownCompartment3] -> FADH2 [cytoplasm] + trans-Hexadec-2-enoyl-CoA [cytoplasm]. palmitoyl-CoA:electron-transfer flavoprotein 2,3-oxidoreductase, encoded by SAMN02745208_00950.
- H2O [cytoplasm] + trans-Hexadec-2-enoyl-CoA [cytoplasm] + 0.00136693 prot-A0A8B4BUK0 [unknownCompartment3] -> (S)-3-Hydroxyhexadecanoyl-CoA [cytoplasm]. (S)-3-Hydroxyhexadecanoyl-CoA hydro-lyase (reversible), encoded by SAMN02745208_01776.
- H2O [cytoplasm] + Palmitoyl-CoA [cytoplasm] + 0.0542447 prot-A0A8B4BX60 [unknownCompartment3] -> CoA [cytoplasm] + Hexadecanoic-acid [cytoplasm]. palmitoyl-CoA hydrolase;Acyl-coenzyme A thioesterase 8;acyl-coenzyme A thioester hydrolase;Cytosolic acyl coenzyme A thioester hydrolase-like;palmitoyl-CoA thioesterase, encoded by SAMN02745208_01959.
- ATP [cytoplasm] + CoA [cytoplasm] + Hexadecanoic-acid [cytoplasm] + 545.057 prot-A0A8B4BST9 [unknownCompartment3] -> AMP [cytoplasm] + PPi [cytoplasm] + Palmitoyl-CoA [cytoplasm]. Hexadecanoic_acid:CoA ligase (AMP-forming), encoded by SAMN02745208_00504.
- ATP [cytoplasm] + CoA [cytoplasm] + Hexadecanoic-acid [cytoplasm] + 538.4 prot-A0A8B4BW49 [unknownCompartment3] -> AMP [cytoplasm] + PPi [cytoplasm] + Palmitoyl-CoA [cytoplasm]. Hexadecanoic_acid:CoA ligase (AMP-forming), encoded by SAMN02745208_01582.
- ATP [cytoplasm] + CoA [cytoplasm] + Hexadecanoic-acid [cytoplasm] + 609.473 prot-A0A8B4BV57 [unknownCompartment3] -> AMP [cytoplasm] + PPi [cytoplasm] + Palmitoyl-CoA [cytoplasm]. Hexadecanoic_acid:CoA ligase (AMP-forming), encoded by SAMN02745208_01778.
- (S)-Hydroxyhexanoyl-CoA [cytoplasm] + 0.00136693 prot-A0A8B4BUK0 [unknownCompartment3] -> H2O [cytoplasm] + trans-Hex-2-enoyl-CoA [cytoplasm]. (S)-Hydroxyhexanoyl-CoA hydro-lyase, encoded by SAMN02745208_01776.
- H2O [cytoplasm] + trans-Hex-2-enoyl-CoA [cytoplasm] + 0.00136693 prot-A0A8B4BUK0 [unknownCompartment3] -> (S)-Hydroxyhexanoyl-CoA [cytoplasm]. (S)-Hydroxyhexanoyl-CoA hydro-lyase (reversible), encoded by SAMN02745208_01776.
- FADH2 [cytoplasm] + trans-Hex-2-enoyl-CoA [cytoplasm] + 0.360839 prot-A0A8B4BSC7 [unknownCompartment3] -> FAD [cytoplasm] + Hexanoyl-CoA [cytoplasm]. hexanoyl-CoA:electron-transfer flavoprotein 2,3-oxidoreductase (reversible), encoded by SAMN02745208_00950.
- FAD [cytoplasm] + Hexanoyl-CoA [cytoplasm] + 0.412883 prot-A0A8B4BSC7 [unknownCompartment3] -> FADH2 [cytoplasm] + trans-Hex-2-enoyl-CoA [cytoplasm]. hexanoyl-CoA:electron-transfer flavoprotein 2,3-oxidoreductase, encoded by SAMN02745208_00950.
- 3-Oxooctanoyl-CoA [cytoplasm] + H+ [cytoplasm] + NADH [cytoplasm] + 0.0173377 prot-A0A8B4BW45 [unknownCompartment3] -> (S)-3-Hydroxyoctanoyl-CoA [cytoplasm] + NAD [cytoplasm]. (S)-hydroxyoctanoyl-CoA:NAD+ oxidoreductase (reversible), encoded by SAMN02745208_02428.
- (S)-3-Hydroxyoctanoyl-CoA [cytoplasm] + NAD [cytoplasm] + 0.000194335 prot-A0A8B4BW45 [unknownCompartment3] -> 3-Oxooctanoyl-CoA [cytoplasm] + H+ [cytoplasm] + NADH [cytoplasm]. (S)-hydroxyoctanoyl-CoA:NAD+ oxidoreductase, encoded by SAMN02745208_02428.
- 3-Oxooctanoyl-CoA [cytoplasm] + H+ [cytoplasm] + NADH [cytoplasm] + 0.0475272 prot-A0A8B4BV79 [unknownCompartment3] -> (S)-3-Hydroxyoctanoyl-CoA [cytoplasm] + NAD [cytoplasm]. (S)-hydroxyoctanoyl-CoA:NAD+ oxidoreductase (reversible), encoded by SAMN02745208_01977.
- (S)-3-Hydroxyoctanoyl-CoA [cytoplasm] + NAD [cytoplasm] + 0.000532723 prot-A0A8B4BV79 [unknownCompartment3] -> 3-Oxooctanoyl-CoA [cytoplasm] + H+ [cytoplasm] + NADH [cytoplasm]. (S)-hydroxyoctanoyl-CoA:NAD+ oxidoreductase, encoded by SAMN02745208_01977.
- (S)-3-Hydroxyoctanoyl-CoA [cytoplasm] + 0.00136693 prot-A0A8B4BUK0 [unknownCompartment3] -> H2O [cytoplasm] + trans-Oct-2-enoyl-CoA [cytoplasm]. (S)-Hydroxyoctanoyl-CoA hydro-lyase, encoded by SAMN02745208_01776.
- FADH2 [cytoplasm] + trans-Oct-2-enoyl-CoA [cytoplasm] + 0.360839 prot-A0A8B4BSC7 [unknownCompartment3] -> FAD [cytoplasm] + Octanoyl-CoA [cytoplasm]. octanoyl-CoA:electron-transfer flavoprotein 2-oxidoreductase (reversible), encoded by SAMN02745208_00950.
- FAD [cytoplasm] + Octanoyl-CoA [cytoplasm] + 0.360839 prot-A0A8B4BSC7 [unknownCompartment3] -> FADH2 [cytoplasm] + trans-Oct-2-enoyl-CoA [cytoplasm]. octanoyl-CoA:electron-transfer flavoprotein 2-oxidoreductase, encoded by SAMN02745208_00950.
- H2O [cytoplasm] + trans-Oct-2-enoyl-CoA [cytoplasm] + 0.00136693 prot-A0A8B4BUK0 [unknownCompartment3] -> (S)-3-Hydroxyoctanoyl-CoA [cytoplasm]. (S)-Hydroxyoctanoyl-CoA hydro-lyase (reversible), encoded by SAMN02745208_01776.
- Decanoyl-CoA [cytoplasm] + FAD [cytoplasm] + 1.10102 prot-A0A8B4BSC7 [unknownCompartment3] -> FADH2 [cytoplasm] + trans-Dec-2-enoyl-CoA [cytoplasm]. decanoyl-CoA:electron-transfer flavoprotein 2,3-oxidoreductase, encoded by SAMN02745208_00950.
- H2O [cytoplasm] + trans-Dec-2-enoyl-CoA [cytoplasm] + 0.00136693 prot-A0A8B4BUK0 [unknownCompartment3] -> (S)-Hydroxydecanoyl-CoA [cytoplasm]. (S)-Hydroxydecanoyl-CoA hydro-lyase (reversible), encoded by SAMN02745208_01776.
- (S)-Hydroxydecanoyl-CoA [cytoplasm] + NAD [cytoplasm] + 0.000194335 prot-A0A8B4BW45 [unknownCompartment3] -> 3-Oxodecanoyl-CoA [cytoplasm] + H+ [cytoplasm] + NADH [cytoplasm]. (S)-Hydroxydecanoyl-CoA:NAD+ oxidoreductase, encoded by SAMN02745208_02428.
- 3-Oxodecanoyl-CoA [cytoplasm] + H+ [cytoplasm] + NADH [cytoplasm] + 0.0173377 prot-A0A8B4BW45 [unknownCompartment3] -> (S)-Hydroxydecanoyl-CoA [cytoplasm] + NAD [cytoplasm]. (S)-Hydroxydecanoyl-CoA:NAD+ oxidoreductase (reversible), encoded by SAMN02745208_02428.
- (S)-Hydroxydecanoyl-CoA [cytoplasm] + NAD [cytoplasm] + 0.000532723 prot-A0A8B4BV79 [unknownCompartment3] -> 3-Oxodecanoyl-CoA [cytoplasm] + H+ [cytoplasm] + NADH [cytoplasm]. (S)-Hydroxydecanoyl-CoA:NAD+ oxidoreductase, encoded by SAMN02745208_01977.
- 3-Oxodecanoyl-CoA [cytoplasm] + H+ [cytoplasm] + NADH [cytoplasm] + 0.0475272 prot-A0A8B4BV79 [unknownCompartment3] -> (S)-Hydroxydecanoyl-CoA [cytoplasm] + NAD [cytoplasm]. (S)-Hydroxydecanoyl-CoA:NAD+ oxidoreductase (reversible), encoded by SAMN02745208_01977.
- (S)-Hydroxydecanoyl-CoA [cytoplasm] + 0.00136693 prot-A0A8B4BUK0 [unknownCompartment3] -> H2O [cytoplasm] + trans-Dec-2-enoyl-CoA [cytoplasm]. (S)-Hydroxydecanoyl-CoA hydro-lyase, encoded by SAMN02745208_01776.
- FADH2 [cytoplasm] + trans-Dec-2-enoyl-CoA [cytoplasm] + 0.360839 prot-A0A8B4BSC7 [unknownCompartment3] -> Decanoyl-CoA [cytoplasm] + FAD [cytoplasm]. decanoyl-CoA:electron-transfer flavoprotein 2,3-oxidoreductase (reversible), encoded by SAMN02745208_00950.
- (S)-3-Hydroxydodecanoyl-CoA [cytoplasm] + 0.00136693 prot-A0A8B4BUK0 [unknownCompartment3] -> 2-trans-Dodecenoyl-CoA [cytoplasm] + H2O [cytoplasm]. (S)-3-Hydroxydodecanoyl-CoA hydro-lyase, encoded by SAMN02745208_01776.
- 2-trans-Dodecenoyl-CoA [cytoplasm] + FADH2 [cytoplasm] + 0.360839 prot-A0A8B4BSC7 [unknownCompartment3] -> FAD [cytoplasm] + Lauroyl-CoA [cytoplasm]. lauroyl-CoA:electron-transfer flavoprotein 2,3-oxidoreductase (reversible), encoded by SAMN02745208_00950.
- FAD [cytoplasm] + Lauroyl-CoA [cytoplasm] + 0.360839 prot-A0A8B4BSC7 [unknownCompartment3] -> 2-trans-Dodecenoyl-CoA [cytoplasm] + FADH2 [cytoplasm]. lauroyl-CoA:electron-transfer flavoprotein 2,3-oxidoreductase, encoded by SAMN02745208_00950.
- 2-trans-Dodecenoyl-CoA [cytoplasm] + H2O [cytoplasm] + 0.00136693 prot-A0A8B4BUK0 [unknownCompartment3] -> (S)-3-Hydroxydodecanoyl-CoA [cytoplasm]. (S)-3-Hydroxydodecanoyl-CoA hydro-lyase (reversible), encoded by SAMN02745208_01776.
- CoA [cytoplasm] + S-Acetyldihydrolipoamide [cytoplasm] + 5.44954 prot-A0A8B4BQX9 [unknownCompartment3] -> Acetyl-CoA [cytoplasm] + Dihydrolipoamide [cytoplasm]. acetyl-CoA:enzyme N6-(dihydrolipoyl)lysine S-acetyltransferase, encoded by SAMN02745208_00427.
- 2-Hydroxy-3-oxopropanoate [cytoplasm] + H+ [cytoplasm] + NADPH [cytoplasm] + 0.0350412 prot-A0A8B4BR10 [unknownCompartment3] -> Glycerate [cytoplasm] + NADP [cytoplasm]. tartronate semialdehyde reductase, encoded by SAMN02745208_00447.
- Glycerol [cytoplasm] + NAD [cytoplasm] + 3.25926 prot-A0A8B4BSA5 [unknownCompartment3] -> Glycerone [cytoplasm] + H+ [cytoplasm] + NADH [cytoplasm]. Glycerol:NAD+ oxidoreductase, encoded by SAMN02745208_00928.
- ATP [cytoplasm] + Glycerone [cytoplasm] + 0.413278 prot-A0A8B4BS87 [unknownCompartment3] + 0.155542 prot-A0A8B4BUF3 [unknownCompartment3] + 0.235753 prot-A0A8B4BV49 [unknownCompartment3] -> ADP [cytoplasm] + Glycerone-phosphate [cytoplasm]. ATP:glycerone phosphotransferase, encoded by SAMN02745208_00912 and SAMN02745208_00911 and SAMN02745208_00910.
- Glycerone [cytoplasm] + H+ [cytoplasm] + NADH [cytoplasm] + 0.111247 prot-A0A8B4BSA5 [unknownCompartment3] -> Glycerol [cytoplasm] + NAD [cytoplasm]. Glycerol:NAD+ oxidoreductase (reversible), encoded by SAMN02745208_00928.
- Glycerol [cytoplasm] + NAD [cytoplasm] + 3.25405 prot-A0A8B4BXZ5 [unknownCompartment3] -> Glycerone [cytoplasm] + H+ [cytoplasm] + NADH [cytoplasm]. Glycerol:NAD+ oxidoreductase, encoded by SAMN02745208_01865.
- Glycerone [cytoplasm] + H+ [cytoplasm] + NADH [cytoplasm] + 0.111069 prot-A0A8B4BXZ5 [unknownCompartment3] -> Glycerol [cytoplasm] + NAD [cytoplasm]. Glycerol:NAD+ oxidoreductase (reversible), encoded by SAMN02745208_01865.
- 2 Phosphatidylglycerol [cytoplasm] + 0.320479 prot-A0A8B4BWT4 [unknownCompartment3] -> Cardiolipin [cytoplasm] + Glycerol [cytoplasm]. R0233, encoded by SAMN02745208_02204.
- ATP [cytoplasm] + PRPP [cytoplasm] + 2.35988 prot-A0A8B4BQK4 [unknownCompartment3] + 4.33169 prot-A0A8B4BTV9 [unknownCompartment3] -> PPi [cytoplasm] + Phosphoribosyl-ATP [cytoplasm]. 1-(5-Phospho-D-ribosyl)-ATP:pyrophosphate phosphoribosyl-transferase, encoded by SAMN02745208_00642 and SAMN02745208_00643.
- H2O [cytoplasm] + Phosphoribosyl-ATP [cytoplasm] + 2.50442 prot-A0A8B4BRV1 [unknownCompartment3] -> PPi [cytoplasm] + Phosphoribosyl-AMP [cytoplasm]. Phosphoribosyl-ATP pyrophosphohydrolase, encoded by SAMN02745208_00636.
- H2O [cytoplasm] + Phosphoribosyl-AMP [cytoplasm] + 0.702553 prot-A0A8B4BRV1 [unknownCompartment3] -> phosphoribosylformiminoaicar-phosphate [cytoplasm]. 1-(5-phospho-D-ribosyl)-AMP 1,6-hydrolase, encoded by SAMN02745208_00636.
- phosphoribosylformiminoaicar-phosphate [cytoplasm] + 0.21776 prot-A0A8B4BS10 [unknownCompartment3] -> phosphoribulosylformimino-AICAR-phosphate [cytoplasm]. N-(5-Phospho-D-ribosylformimino)-5-amino-1-, encoded by SAMN02745208_00638.
- phosphoribulosylformimino-AICAR-phosphate [cytoplasm] + 0.21776 prot-A0A8B4BS10 [unknownCompartment3] -> phosphoribosylformiminoaicar-phosphate [cytoplasm]. N-(5-Phospho-D-ribosylformimino)-5-amino-1- (reversible), encoded by SAMN02745208_00638.
- D-Xylulose5-phosphate [cytoplasm] + 0.177686 prot-A0A8B4BVM4 [unknownCompartment3] -> L-Ribulose-5-phosphate [cytoplasm]. L-ribulose-5-phosphate 4-epimerase (reversible), encoded by SAMN02745208_02215.
- L-Ribulose-5-phosphate [cytoplasm] + 0.177686 prot-A0A8B4BVM4 [unknownCompartment3] -> D-Xylulose5-phosphate [cytoplasm]. L-ribulose-5-phosphate 4-epimerase, encoded by SAMN02745208_02215.
- 2 H+ [cytoplasm] + Menaquinol-8 [cytoplasm] + 0.5 O2 [cytoplasm] + 1.62828 prot-A0A8B4BXY8 [unknownCompartment3] + 2.26937 prot-A0A8B4BZG1 [unknownCompartment3] -> 2 H+OXPHOS [cytoplasm] + H2O [cytoplasm] + Menaquinone-8 [cytoplasm]. cytochrome oxidase bd (menaquinol-8: 2 protons), encoded by SAMN02745208_02843 and SAMN02745208_02844.
- ADP [cytoplasm] + 3 H+OXPHOS [cytoplasm] + Phosphate [cytoplasm] + 0.0835312 prot-A0A8B4BV46 [unknownCompartment3] + 0.0628088 prot-A0A8B4BVA7 [unknownCompartment3] + 0.15994 prot-A0A8B4BVB0 [unknownCompartment3] + 0.0220737 prot-A0A8B4BVC0 [unknownCompartment3] + 0.0609274 prot-A0A8B4BVR1 [unknownCompartment3] + 0.0472406 prot-A0A8B4BX55 [unknownCompartment3] + 0.0988328 prot-A0A8B4BXA8 [unknownCompartment3] + 0.170968 prot-A0A8B4BYE7 [unknownCompartment3] -> ATP [cytoplasm] + 3 H+ [cytoplasm] + H2O [cytoplasm]. FOF1-type ATP synthase, encoded by SAMN02745208_02011 and SAMN02745208_02010 and SAMN02745208_02009 and SAMN02745208_02008 and SAMN02745208_02007 and SAMN02745208_02006 and SAMN02745208_02005 and SAMN02745208_02004.
- 3 H+ [cytoplasm] + Menaquinone-8 [cytoplasm] + NADH [cytoplasm] + 0.010557 prot-A0A8B4BXE4 [unknownCompartment3] -> Menaquinol-8 [cytoplasm] + NAD [cytoplasm]. NADH dehydrogenase (menaquinone-8 & 0 protons), encoded by SAMN02745208_02125.
- 3 H+ [cytoplasm] + Menaquinone-8 [cytoplasm] + NADH [cytoplasm] + 0.0100513 prot-A0A8B4BXR1 [unknownCompartment3] -> Menaquinol-8 [cytoplasm] + NAD [cytoplasm]. NADH dehydrogenase (menaquinone-8 & 0 protons), encoded by SAMN02745208_02263.
- H+ [cytoplasm] + NADPH [cytoplasm] + Oxalosuccinate [cytoplasm] + 0.050976 prot-A0A8B4BSL7 [unknownCompartment3] -> Isocitrate [cytoplasm] + NADP [cytoplasm]. Isocitrate:NADP+ oxidoreductase (decarboxylating) (reversible), encoded by SAMN02745208_00143.
- Isocitrate [cytoplasm] + 0.0163948 prot-A0A8B4BTB2 [unknownCompartment3] -> Glyoxylate [cytoplasm] + Succinate [cytoplasm]. Isocitrate glyoxylate-lyase, encoded by SAMN02745208_01304.
- Isocitrate [cytoplasm] + 25.3338 prot-A0A8B4BRF4 [unknownCompartment3] -> H2O [cytoplasm] + cis-Aconitate [cytoplasm]. isocitrate hydro-lyase (reversible), encoded by SAMN02745208_00597.
- H2O [cytoplasm] + cis-Aconitate [cytoplasm] + 5.35908 prot-A0A8B4BRF4 [unknownCompartment3] -> Isocitrate [cytoplasm]. isocitrate hydro-lyase, encoded by SAMN02745208_00597.
- Isocitrate [cytoplasm] + 25.3338 prot-A0A8B4BRF4 [unknownCompartment3] -> Citrate [cytoplasm]. aconitase (reversible), encoded by SAMN02745208_00597.
- 2-isopropyl-3-oxosuccinate [cytoplasm] + H+ [cytoplasm] + NADH [cytoplasm] + 0.103346 prot-A0A8B4BTW7 [unknownCompartment3] -> 3-Isopropylmalate [cytoplasm] + NAD [cytoplasm]. 3-Isopropylmalate:NAD+ oxidoreductase (reversible), encoded by SAMN02745208_00705.
- 3-Isopropylmalate [cytoplasm] + NAD [cytoplasm] + 0.394931 prot-A0A8B4BTW7 [unknownCompartment3] -> 4MOP [cytoplasm] + CO2 [cytoplasm] + H+ [cytoplasm] + NADH [cytoplasm]. 3-isopropylmalate dehydrogenase (decarboxylating);beta-isopropylmalate dehydrogenase, encoded by SAMN02745208_00705.
- 3-Isopropylmalate [cytoplasm] + 0.108232 prot-A0A8B4BRP3 [unknownCompartment3] + 0.248703 prot-A0A8B4BUI1 [unknownCompartment3] -> 2-Isopropylmalate [cytoplasm]. (2S)-2-isopropylmalate hydro-lyase (2-isopropylmaleate-forming);AT2G43090.1, encoded by SAMN02745208_00703 and SAMN02745208_00704.